Thiamine metabolism in Helicobacter pylori Hp P 3
Subsystem of AGORA2 Helicobacter pylori Hp P 3, a genome-scale metabolic model of Helicobacter pylori Hp P 3, version 2.01. It holds 7 reactions and 13 genes.
Reactions are grouped by the subsystem they have in other AGORA2 strains.

- 4-Methyl-5-(2-hydroxyethyl)-thiazole + ATP -> 4-Methyl-5-(2-phosphoethyl)-thiazole + ADP + H+ in the cytoplasm. hydroxyethylthiazole kinase (EC 2.7.1.50), encoded by AYS23_RS04960 or WP_000910633.1.
- 2-Methyl-4-amino-5-hydroxymethylpyrimidine diphosphate + 4-Methyl-5-(2-phosphoethyl)-thiazole + H+ -> Diphosphate + Thiamin monophosphate in the cytoplasm. thiamine-phosphate diphosphorylase (EC 2.5.1.3), encoded by AYS23_RS04950.
- 2-Methyl-4-amino-5-hydroxymethylpyrimidine diphosphate + 4-Methyl-5-[2-(phosphonooxy)ethyl]-1,3-thiazole-2-carboxylate + 2 H+ <-> CO2 + Diphosphate + Thiamin monophosphate in the cytoplasm. Thiamine-phosphate diphosphorylase, encoded by 992074.3.1021_5.peg.
- 4-Amino-5-hydroxymethyl-2-methylpyrimidine + ATP -> 4-Amino-2-methyl-5-phosphomethylpyrimidine + ADP + H+ in the cytoplasm. hydroxymethylpyrimidine kinase (ATP) (EC 2.7.1.49), encoded by AYS23_RS04955.
- 4-Amino-2-methyl-5-phosphomethylpyrimidine + ATP -> 2-Methyl-4-amino-5-hydroxymethylpyrimidine diphosphate + ADP in the cytoplasm. phosphomethylpyrimidine kinase (EC 2.7.4.7), encoded by 992074.3.1022_18.peg.
- ATP + L-cysteine + 1-deoxy-D-xylulose 5-phosphate + L-tyrosine -> 4-Hydroxy-benzyl alcohol + 4-Methyl-5-(2-phosphoethyl)-thiazole + L-alanine + AMP + CO2 + H2O + H+ + Diphosphate in the cytoplasm. thiazole phosphate synthesis, encoded by unknown genes and (AYS23_RS01515 or AYS23_RS03050 or AYS23_RS01520 or WP_001147560.1) and AYS23_RS04800 and unknown genes.
- ATP + Thiamin -> AMP + H+ + Thiamine diphosphate in the cytoplasm. Thiamin Pyrophosphokinase (Ec 2.7.6.2), encoded by AYS23_RS06825 or AYS23_RS06755.

Genes: AYS23_RS04960, WP_000910633.1, AYS23_RS04955, 992074.3.1022_18.peg, AYS23_RS01515, AYS23_RS03050, AYS23_RS01520, WP_001147560.1, AYS23_RS04800, AYS23_RS06825, AYS23_RS06755, AYS23_RS04950, 992074.3.1021_5.peg